Path2Models BMID000000140275: Toluene degradation
Organism: Thiobacillus denitrificans (strain ATCC 25259)
2 reactions and 2 genes.
The model assigns no subsystems; reactions are grouped by the KEGG pathway of their KEGG reaction, so a group may be only a fragment of its pathway. Arrows are two-way because the pipeline did not curate directions.

- H2O + 3-phenylphenol + NADP(+) ⇌ H(+) + dioxygen + NADPH + toluene in the intracellular. Toluene,NADPH:oxogen oxidoreductase (3-hydroxylating) (EC 1.14.13.-), encoded by Tbd_2209.
- H(+) + NADH(2-) + dioxygen + toluene ⇌ toluene-cis-1,2-dihydrodiol + NAD(+) in the intracellular. toluene,NADH:oxygen oxidoreductase (1,2-hydroxylating) (EC 1.14.12.11), encoded by Tbd_0271.